Pyruvate metabolism II: acetyl-CoA, acetogenesis from pyruvate in Anaeromyxobacter dehalogenans
Subsystem of Anaeromyxobacter dehalogenans 2CP-C SEED model (ModelSEED/ProjectNotebooks), a genome-scale metabolic model of Anaeromyxobacter dehalogenans. It holds 4 reactions and 6 genes.

reaction | equation | compartment | EC | gene rule | PMID
rxn02342: 2-(alpha-Hydroxyethyl)thiamine diphosphate:lipoamide | Lipoamide + 2-Hydroxyethyl-ThPP ⇌ TPP + S-Acetyldihydrolipoamide | cytosol | 1.2.4.1 | peg.2122 | -
rxn01871: acetyl-CoA:enzyme N6-(dihydrolipoyl)lysine S-acetyltransferase | Acetyl-CoA + Dihydrolipoamide ⇌ CoA + S-Acetyldihydrolipoamide | cytosol | 2.3.1.12 | peg.167 or peg.2123 or peg.258 | -
rxn00506: Acetaldehyde:NAD+ oxidoreductase | H2O + NAD + Acetaldehyde → NADH + Acetate + 2 H+ | cytosol | 1.2.1.3 | peg.1139 | -
rxn00227: Acetyl phosphate phosphohydrolase | H2O + Acetylphosphate → Phosphate + Acetate + 2 H+ | cytosol | 3.6.1.7 | peg.692 | -